One subsystem of Thioalkalivibrio_SEED_model (Leosair/MetNet), a genome-scale metabolic model of an organism or community that the file does not name: 12 reactions and 24 genes.
The model file names no subsystems; reactions are grouped by the subsystem or pathway that their identifiers have in BiGG, VMH, KEGG or MetaCyc, so a group may be only a fragment of its pathway.

- H2O + N-Acetyl-L-aspartate ⇌ Acetate + L-Aspartate in the cytosol_0. N-Acetyl-L-aspartate amidohydrolase (EC 3.5.1.15), encoded by fig.6666666.1085954.peg.1615.
- H2O + ATP + L-Aspartate + L-Glutamine → PPi + AMP + L-Glutamate + 2 H+ + L-Asparagine in the cytosol_0. L-aspartate:L-glutamine amido-ligase (AMP-forming) (EC 6.3.5.4), encoded by fig.6666666.1085954.peg.1324 or fig.6666666.1085954.peg.2505.
- 2 H2O + NAD + 1-Pyrroline-5-carboxylate ⇌ NADH + L-Glutamate + H+ in the cytosol_0. S 1 pyrroline 5 carboxylate NAD plus oxidoreductase (EC 1.5.1.12), encoded by fig.6666666.1085954.peg.2444 or fig.6666666.1085954.peg.1597.
- H2O + NAD + L-Glutamate ⇌ NADH + NH3 + 2-Oxoglutarate + H+ in the cytosol_0. L-Glutamate:NAD+ oxidoreductase (deaminating) (EC 1.4.1.2, 1.4.1.3, 1.4.1.4), encoded by fig.6666666.1085954.peg.1540.
- 2-Oxoglutarate + L-Aspartate ⇌ L-Glutamate + Oxaloacetate in the cytosol_0. L-Aspartate:2-oxoglutarate aminotransferase (EC 2.6.1.1), encoded by fig.6666666.1085954.peg.3002 or fig.6666666.1085954.peg.2061 or fig.6666666.1085954.peg.1089 or fig.6666666.1085954.peg.1523 or fig.6666666.1085954.peg.1561.
- ATP + NH3 + L-Glutamate → ADP + Phosphate + L-Glutamine + H+ in the cytosol_0. L-Glutamate:ammonia ligase (ADP-forming) (EC 6.3.1.2), encoded by fig.6666666.1085954.peg.240.
- H2O + L-Glutamine → NH3 + L-Glutamate in the cytosol_0. L-Glutamine amidohydrolase (EC 3.5.1.2, 3.5.1.38, 6.3.5.4), encoded by fig.6666666.1085954.peg.733 or (fig.6666666.1085954.peg.3264 or fig.6666666.1085954.peg.301).
- NADP + 2 L-Glutamate ⇌ NADPH + 2-Oxoglutarate + L-Glutamine + H+ in the cytosol_0. L-Glutamate:NADP+ oxidoreductase (transaminating) (EC 1.4.1.13), encoded by fig.6666666.1085954.peg.2404 and (fig.6666666.1085954.peg.1376 or fig.6666666.1085954.peg.1182 or fig.6666666.1085954.peg.536 or fig.6666666.1085954.peg.1921).
- ATP + L-Aspartate + Citrulline ⇌ PPi + AMP + 2 H+ + L-Argininosuccinate in the cytosol_0. L-Citrulline:L-aspartate ligase (AMP-forming) (EC 6.3.4.5), encoded by fig.6666666.1085954.peg.3502.
- L-Argininosuccinate ⇌ L-Arginine + Fumarate in the cytosol_0. 2 Nomega L argininosuccinate arginine lyase fumarate forming (EC 4.3.2.1), encoded by fig.6666666.1085954.peg.2021.
- H2O + 2 ATP + CO2 + NH3 ⇌ 2 ADP + Phosphate + 3 H+ + Carbamoylphosphate in the cytosol_0. Carbon dioxide ammonia ligase ADP forming carbamate phosphorylating (EC 6.3.4.16, 6.3.4.16-), encoded by fig.6666666.1085954.peg.719.
- H2O + NAD + L-Alanine ⇌ NADH + NH3 + Pyruvate + H+ in the cytosol_0. L-Alanine:NAD+ oxidoreductase (deaminating) (EC 1.4.1.1), encoded by fig.6666666.1085954.peg.1262.

Genes: fig.6666666.1085954.peg.1324, fig.6666666.1085954.peg.2505, fig.6666666.1085954.peg.2021, fig.6666666.1085954.peg.1615, fig.6666666.1085954.peg.2444, fig.6666666.1085954.peg.1597, fig.6666666.1085954.peg.1540, fig.6666666.1085954.peg.240, fig.6666666.1085954.peg.719, fig.6666666.1085954.peg.733, fig.6666666.1085954.peg.3264, fig.6666666.1085954.peg.301, fig.6666666.1085954.peg.1262, fig.6666666.1085954.peg.3002, fig.6666666.1085954.peg.2061, fig.6666666.1085954.peg.1089, fig.6666666.1085954.peg.1523, fig.6666666.1085954.peg.1561, fig.6666666.1085954.peg.3502, fig.6666666.1085954.peg.2404, fig.6666666.1085954.peg.1376, fig.6666666.1085954.peg.1182, fig.6666666.1085954.peg.536, fig.6666666.1085954.peg.1921

Subsystem: Alanine, aspartate and glutamate metabolism